Thiamine metabolism in an organism or community that the file does not name
Subsystem of LR_RA_Cellulose (itsamit/BovineGut), a genome-scale metabolic model of an organism or community that the file does not name. It holds 13 reactions and 8 genes.
The model file names no subsystems; reactions are grouped by the subsystem or pathway that their identifiers have in BiGG, VMH, KEGG or MetaCyc, so a group may be only a fragment of its pathway.

- Thiamin + ATP <=> TPP + AMP + H+ in the c0ra. ATP thiamine diphosphotransferase (EC 2.7.6.2), encoded by fig|6666666.1104744.peg.1973.
- Pyruvate + H+ + Glyceraldehyde3-phosphate => CO2 + 1-deoxy-D-xylulose5-phosphate in the c0ra. 1-Deoxy-D-xylulose-5-phosphate pyruvate-lyase (carboxylating) (EC 2.2.1.7), encoded by fig|6666666.1104744.peg.984 or fig|6666666.1104744.peg.2125.
- Phosphate + H+ + Thiamin <=> H2O + Thiamine phosphate in the c0ra. thiamin monophosphate phosphohydrolase (EC 3.1.3.-, 3.1.3.100, 3.1.3.2), no gene assigned.
- 4-Methyl-5--2-phosphoethyl-thiazole + 4-Amino-2-methyl-5-diphosphomethylpyrimidine <=> Thiamine phosphate + PPi in the c0ra. 2 methyl 4 amino 5 hydroxymethylpyrimidine diphosphate 4 methyl 5 2 phosphoethyl thiazole 2 methyl 4 aminopyridine 5 methenyltransferase (EC 2.5.1.3), encoded by fig|6666666.1104744.peg.2333.
- H2O + Thiamin => 4-Methyl-5--2-hydroxyethyl-thiazole + Toxopyrimidine in the c0ra. Thiamin hydrolase (EC 3.5.99.2), no gene assigned.
- Toxopyrimidine + ATP <=> 4-Amino-5-phosphomethyl-2-methylpyrimidine + ADP + H+ in the c0ra. ATP:4-amino-5-hydroxymethyl-2-methylpyrimidine 5-phosphotransferase (EC 2.7.1.49), encoded by fig|6666666.1104744.peg.2334.
- ATP + H+ + 4-Amino-5-phosphomethyl-2-methylpyrimidine <=> ADP + 4-Amino-2-methyl-5-diphosphomethylpyrimidine in the c0ra. ATP:4-amino-2-methyl-5-phosphomethylpyrimidine phosphotransferase (EC 2.7.4.7), encoded by fig|6666666.1104744.peg.2334.
- S-Adenosyl-L-methionine + AIR <=> 2 CO + Formate + L-Methionine + H+ + 4-Amino-5-phosphomethyl-2-methylpyrimidine + 2 5'-Deoxyadenosine in the c0ra. thiC (gene name) (EC 4.1.99.17), no gene assigned.
- Pyridoxal phosphate + L-Histidine <=> 4-Amino-5-phosphomethyl-2-methylpyrimidine in the c0ra. rxn40428_c0ra, no gene assigned.
- ATP + 4-Methyl-5--2-hydroxyethyl-thiazole => ADP + H+ + 4-Methyl-5--2-phosphoethyl-thiazole in the c0ra. ATP:4-methyl-5-(2-hydroxyethyl)-thiazole 2-phosphotransferase (EC 2.7.1.50), no gene assigned.
- ATP + Thiamin <=> TPP + AMP + H+ in the c0lr. ATP thiamine diphosphotransferase (EC 2.7.6.2), encoded by fig|6666666.1104740.peg.889.
- Thiamine phosphate + ATP + H+ <=> ADP + TPP in the c0lr. ATP:thiamin-phosphate phosphotransferase (EC 2.7.4.16), encoded by fig|6666666.1104740.peg.1285.
- H2O + Thiamin => Toxopyrimidine + 4-Methyl-5--2-hydroxyethyl-thiazole + H+ in the c0lr. Thiamin hydrolase (EC 3.5.99.2), encoded by fig|6666666.1104740.peg.1533.